Biosynthesis of cofactors - Phoxinus phoxinus (Eurasian minnow)
KEGG pathway pphx01240
Organism: Phoxinus phoxinus (Eurasian minnow)
Derived from the reference map by orthology, which does not show that the pathway is active here.
Only part of this genome's gene assignments is listed here.
Class: Pathway map

Reactions
* L-Glutamate => L-Glutamyl-tRNA(Glu). tRNA(Glu) + L-Glutamate + ATP <=> L-Glutamyl-tRNA(Glu) + Diphosphate + AMP (R05578, EC 6.1.1.17). Catalysed by glutamyl-tRNA synthetase: ears2 (306999831).
* Malonyl-[acp] methyl ester => 3-Ketoglutaryl-[acp] methyl ester. Malonyl-[acp] methyl ester + Malonyl-[acyl-carrier protein] <=> 3-Ketoglutaryl-[acp] methyl ester + CO2 + Acyl-carrier protein (R10115, EC 2.3.1.179). Catalysed by 3-oxoacyl-[acyl-carrier-protein] synthase II: oxsm (306987114).
* Glutaryl-[acp] methyl ester => 3-Ketopimeloyl-[acp] methyl ester. Glutaryl-[acp] methyl ester + Malonyl-[acyl-carrier protein] <=> 3-Ketopimeloyl-[acp] methyl ester + CO2 + Acyl-carrier protein (R10119, EC 2.3.1.179). Catalysed by 3-oxoacyl-[acyl-carrier-protein] synthase II: oxsm.
* Deamino-NAD+ => NAD+. ATP + Deamino-NAD+ + L-Glutamine + H2O <=> AMP + Diphosphate + NAD+ + L-Glutamate (R00257, EC 6.3.5.1). Catalysed by NAD+ synthase (glutamine-hydrolysing): nadsyn1 (306992134).
* 2-Polyprenyl-3-methyl-6-methoxy-1,4-benzoquinone => 2-Polyprenyl-3-methyl-5-hydroxy-6-methoxy-1,4-benzoquinone. 2-Polyprenyl-3-methyl-6-methoxy-1,4-benzoquinone + NADH + Oxygen <=> 2-Polyprenyl-3-methyl-5-hydroxy-6-methoxy-1,4-benzoquinone + NAD+ + H2O (R13408, EC 1.14.13.253). Catalysed by 3-demethoxyubiquinone 3-hydroxylase (NADH): coq7 (307006767).
* D-Glucuronate => L-Gulonate. L-Gulonate + NADP+ <=> D-Glucuronate + NADPH + H+ (R01481, EC 1.1.1.2). Catalysed by alcohol dehydrogenase (NADP+): akr1a1a (306995251), akr1a1b (307007336).
* L-Gulonate => L-Gulono-1,4-lactone. L-Gulono-1,4-lactone + H2O <=> L-Gulonate (R02933, EC 3.1.1.17). Catalysed by gluconolactonase: rgn (307007486).
* (R)-4'-Phosphopantothenoyl-L-cysteine => Pantetheine 4'-phosphate. (R)-4'-Phosphopantothenoyl-L-cysteine <=> Pantetheine 4'-phosphate + CO2 (R03269, EC 4.1.1.36). Catalysed by phosphopantothenoylcysteine decarboxylase: ppcdc (307003405).
* L-Glutamine => Carbamoyl phosphate. 2 ATP + L-Glutamine + HCO3- + H2O <=> 2 ADP + Orthophosphate + L-Glutamate + Carbamoyl phosphate (R00575, EC 6.3.5.5). Catalysed by carbamoyl-phosphate synthase / aspartate carbamoyltransferase / dihydroorotase: cad (306983280).
* Carbamoyl phosphate => N-Carbamoyl-L-aspartate. Carbamoyl phosphate + L-Aspartate <=> Orthophosphate + N-Carbamoyl-L-aspartate (R01397, EC 2.1.3.2). Catalysed by carbamoyl-phosphate synthase / aspartate carbamoyltransferase / dihydroorotase: cad.
* N-Carbamoyl-L-aspartate => (S)-Dihydroorotate. (S)-Dihydroorotate + H2O <=> N-Carbamoyl-L-aspartate (R01993, EC 3.5.2.3). Catalysed by carbamoyl-phosphate synthase / aspartate carbamoyltransferase / dihydroorotase: cad.
* IMP => N6-(1,2-Dicarboxyethyl)-AMP. GTP + IMP + L-Aspartate <=> GDP + Orthophosphate + N6-(1,2-Dicarboxyethyl)-AMP (R01135, EC 6.3.4.4). Catalysed by adenylosuccinate synthase: adssl (306984601), adss1 (307009001), adss2 (307010908).
* Enzyme N6-(dihydrolipoyl)lysine <=> Enzyme N6-(lipoyl)lysine. Enzyme N6-(dihydrolipoyl)lysine + NAD+ <=> Enzyme N6-(lipoyl)lysine + NADH + H+ (R07618, EC 1.8.1.4). Catalysed by dihydrolipoyl dehydrogenase: dld (306993904).
* L-Methionine => S-Adenosyl-L-methionine. Orthophosphate + Diphosphate + S-Adenosyl-L-methionine <=> ATP + L-Methionine + H2O (R00177, EC 2.5.1.6). Catalysed by S-adenosylmethionine synthetase: mat2b (306983992), mat2al (306991900), mat2aa (306992144), mat2ab (306996003), mat1a (307011057).
* THF-polyglutamate => Tetrahydrofolate. THF-polyglutamate + (n-1) H2O <=> Tetrahydrofolate + (n-1) L-Glutamate (R04242, EC 3.4.19.9). Catalysed by gamma-glutamyl hydrolase: LOC306987997 (306987997), LOC307011796 (307011796).

Modules complete in this genome
* Ubiquinone biosynthesis, eukaryotes, 4-hydroxybenzoate + polyprenyl-PP => ubiquinone (M00128)
* Adenine ribonucleotide biosynthesis, IMP => ADP,ATP (M00049)
